Results_151006_Aerobic_0.25_iMM904_NADcorrected_1127_FTHFLm_g (tlawrence3/Tasmanian-Devil): Transport, Endoplasmic Reticular
Organism: Saccharomyces cerevisiae S288C
10 reactions.
The model file names no subsystems; reactions are grouped by the subsystem or pathway that their identifiers have in BiGG, VMH, KEGG or MetaCyc, so a group may be only a fragment of its pathway.

- 6 phospho D glucono 1 5 lactone [cytosol] ⇌ 6 phospho D glucono 1 5 lactone [endoplasmic reticulum]. 6 phospho D glucono 1 5 lactone endoplasmic reticular transport via diffusion, no gene assigned.
- Dolichol_phosphate [cytosol] + H [cytosol] ⇌ Dolichol_phosphate [endoplasmic reticulum] + H [endoplasmic reticulum]. Dolichol phosphate endoplasmic reticular transport via proton symport, no gene assigned.
- Ergosterol [endoplasmic reticulum] ⇌ Ergosterol [cytosol]. Ergosterol endoplasmic reticular transport, no gene assigned.
- Ergosta 5 7 22 24 28 tetraen 3beta ol [cytosol] ⇌ Ergosta 5 7 22 24 28 tetraen 3beta ol [endoplasmic reticulum]. Ergosta 5 6 22 24  28  tetraen 3beta ol endoplamic reticular transport, no gene assigned.
- D Glucose 6 phosphate [cytosol] ⇌ D Glucose 6 phosphate [endoplasmic reticulum]. Glucose 6 phosphate endoplasmic reticular transport via diffusion, no gene assigned.
- H2O [cytosol] ⇌ H2O [endoplasmic reticulum]. H2O endoplasmic reticulum transport, no gene assigned.
- Mannan [cytosol] ⇌ Mannan [endoplasmic reticulum]. Mannan endoplasmic reticulum transport via diffusion, no gene assigned.
- O2 [cytosol] ⇌ O2 [endoplasmic reticulum]. O2  transport  endoplasmic reticulum, no gene assigned.
- S Squalene 2 3 epoxide [endoplasmic reticulum] ⇌ S Squalene 2 3 epoxide [cytosol]. Squalene 2 3 epoxide endoplamic reticular transport, no gene assigned.
- Squalene [cytosol] ⇌ Squalene [endoplasmic reticulum]. Squalene endoplamic reticular transport, no gene assigned.